Pathway: Ribosome biogenesis in eukaryotes - Janthinobacterium sp. 17J80-10
KEGG pathway jaj03008
Organism: Janthinobacterium sp. 17J80-10 (Prokaryotes > Bacteria > Betaproteobacteria > Janthinobacterium)
Projected from a reference pathway through KEGG orthologs, so not all of it need apply to this organism.
Class: Genetic Information Processing > Translation

Genes:
  EKL02_08710: ribonuclease III [K03685; EC 3.1.26.3]
  EKL02_14455: oligoribonuclease [K13288; EC 3.1.-.-]
  EKL02_01885: serine protein kinase RIO [K07178; EC 2.7.11.1]
